1333651.0 (lanl/friendlyNets): genome-scale metabolic model of Bifidobacterium moukalabense
File 1333651.0.xml in the GitHub repository lanl/friendlyNets.

The model has 913 reactions, 871 metabolites and 616 genes. Metabolites by compartment: cytosol 795, extracellular space 76.
The model file names no subsystems; reactions are grouped by the subsystem or pathway that their identifiers have in BiGG, VMH, KEGG or MetaCyc, so a group may be only a fragment of its pathway.

Subsystems (reactions, genes):
- Reactions with no subsystem: 188, 167
- Transport: 88, 114
- Exchange and demand reactions: 79, 0
- Purine metabolism: 56, 35
- Pyrimidine metabolism: 48, 28
- Fatty acid biosynthesis: 24, 6
- Glycine, serine and threonine metabolism: 23, 27
- Arginine and proline metabolism: 18, 11
- Alanine, aspartate and glutamate metabolism: 18, 27
- Phenylalanine, tyrosine and tryptophan biosynthesis: 18, 15
- Pentose phosphate pathway: 16, 21
- Pantothenate and CoA biosynthesis: 15, 9
- Nicotinate and nicotinamide metabolism: 15, 15
- Folate biosynthesis: 13, 7
- Terpenoid backbone biosynthesis: 13, 7
- Cysteine and methionine metabolism: 13, 15
- Porphyrin and chlorophyll metabolism: 13, 1
- Lysine biosynthesis: 12, 9
- Galactose metabolism: 12, 12
- Valine, leucine and isoleucine biosynthesis: 11, 10
- Glycolysis / Gluconeogenesis: 11, 14
- Ubiquinone and other terpenoid-quinone biosynthesis: 11, 6
- Starch and sucrose metabolism: 10, 26
- Histidine metabolism: 10, 9
- Amino sugar and nucleotide sugar metabolism: 10, 7
- Pentose and glucuronate interconversions: 9, 8
- Peptidoglycan biosynthesis: 8, 7
- One carbon pool by folate: 8, 6
- Thiamine metabolism: 7, 7
- Streptomycin biosynthesis: 6, 6
- Citrate cycle (TCA cycle): 6, 5
- Vitamin B6 metabolism: 6, 5
- Valine, leucine and isoleucine degradation: 5, 3
- Glycerophospholipid metabolism: 5, 2
- superpathway of chorismate metabolism: 4, 2
- Fructose and mannose metabolism: 4, 3
- Pyruvate metabolism: 4, 4
- Propanoate metabolism: 4, 5
- Glyoxylate and dicarboxylate metabolism: 4, 3
- Phenylalanine metabolism: 3, 9
- Methane metabolism: 3, 3
- Carbon fixation in photosynthetic organisms: 3, 5
- Biotin metabolism: 3, 1
- D-Glutamine and D-glutamate metabolism: 3, 3
- 6-hydroxymethyl-dihydropterin diphosphate biosynthesis II (Methanocaldococcus): 3, 0
- ubiquinol-8 biosynthesis (eukaryotic): 3, 0
- glycine biosynthesis II: 3, 0
- Taurine and hypotaurine metabolism: 2, 2
- Inositol phosphate metabolism: 2, 1
- Riboflavin metabolism: 2, 1
- Lipoic acid metabolism: 2, 1
- Nitrogen metabolism: 2, 1
- ATP biosynthesis: 2, 8
- D-Alanine metabolism: 2, 3
- Butanoate metabolism: 2, 5
- Fatty acid elongation: 2, 2
- Benzoate degradation: 2, 3
- long-chain fatty acid activation: 2, 4
- Glycerolipid metabolism: 2, 3
- thiazole biosynthesis II (aerobic bacteria): 2, 2
- UDP-N-acetylmuramoyl-pentapeptide biosynthesis III (meso-diaminopimelate containing): 2, 0
- L-methionine biosynthesis I: 2, 0
- S-adenosyl-L-methionine cycle I: 1, 1
- (aminomethyl)phosphonate degradation: 1, 1
- 2-deoxy-D-glucose 6-phosphate degradation: 1, 1
- Fatty Acid Degradation: 1, 1
- sporopollenin precursors biosynthesis: 1, 1
- L-lysine biosynthesis I: 1, 1
- glycerol degradation I: 1, 1
- 1,3-propanediol biosynthesis (engineered): 1, 2
- Aminoacyl-tRNA biosynthesis: 1, 1
- glycerol degradation V: 1, 1
- Glutathione metabolism: 1, 2
- heterolactic fermentation: 1, 2
- Tyrosine metabolism: 1, 1
- Biosynthesis of unsaturated fatty acids: 1, 1
- Sulfur metabolism: 1, 1
- oxalate degradation II: 1, 1
- enterobacterial common antigen biosynthesis: 1, 1
- aerobic respiration I (cytochrome c): 1, 2
- Aminobenzoate degradation: 1, 2
- superpathway of histidine, purine, and pyrimidine biosynthesis: 1, 1
- superpathway of purine nucleotides de novo biosynthesis II: 1, 1
- pentose phosphate pathway (oxidative branch) I: 1, 1
- base-degraded thiamine salvage: 1, 1
- pyruvate fermentation to acetate and lactate I: 1, 1
- methylerythritol phosphate pathway I: 1, 1
- glucosylglycerate biosynthesis I: 1, 1
- glycogen degradation I: 1, 1
- Lysine degradation: 1, 0
- Tryptophan metabolism: 1, 0
- L-lysine degradation VII: 1, 0
- poly(ribitol phosphate) wall teichoic acid biosynthesis I (B. subtilis): 1, 0
- rubber biosynthesis: 1, 0
- beta-Alanine metabolism: 1, 0
- L-cysteine degradation II: 1, 0

Biomass reaction biomass: 0.00719528 Siroheme + 0.00719528 Calomide + 0.0251172 Phosphatidylglycerol dioctadecanoyl + 0.00309563 Stearoyllipoteichoic acid (n=24), linked, unsubstituted + 0.00719528 Sulfate + 0.00309563 Stearoyllipoteichoic acid (n=24), linked, glucose substituted + 0.0251172 phosphatidylethanolamine dioctadecanoyl + 0.00719528 Fe2+ + 0.00719528 Heme + 0.00719528 Putrescine + 0.0251172 Stearoylcardiolipin (B. subtilis) + 0.00719528 Spermidine + 0.00309563 Stearoyllipoteichoic acid (n=24), linked, N-acetyl-D-glucosamine + 0.00309563 tcam + 0.00719528 Ca2+ + 0.00719528 GSH + 0.00309563 Stearoyllipoteichoic acid (n=24), linked, D-alanine substituted + 0.00719528 2-Demethylmenaquinone 8 + 0.0116907 dGTP + 0.00719528 S-Adenosyl-L-methionine + 0.409331 Glycine + 0.176189 L-Phenylalanine + RNA transcription + Protein biosynthesis + 0.161028 L-Proline + 0.00719528 Mn2+ + 0.00719528 Tetrahydrofolate + 0.00719528 FAD + 0.0544956 L-Tryptophan + 0.0151845 TTP + 0.0424026 GTP + 0.00309563 glycerol teichoic acid (n=45), linked, unsubstituted + 0.11104 L-Tyrosine + 0.186842 L-Threonine + 0.267561 L-Alanine + 0.0261242 CTP + 0.261005 L-Glutamine + 41.2914 ATP + 0.00719528 NADP + 0.056954 L-Cysteine + 0.00719528 BIOT + 0.193398 L-Arginine + 0.34746 L-Leucine + 0.00719528 UDP-N-acetylglucosamine + 0.00719528 CoA + 0.00719528 ACP + 0.148326 L-Aspartate + 0.00719528 TPP + 0.00309563 glycerol teichoic acid (n=45), linked, D-ala substituted + 0.00719528 Mg + 0.00309563 Bactoprenyl diphosphate + 0.00719528 NAD + DNA replication + 0.261005 L-Glutamate + 0.00309563 Peptidoglycan polymer (n subunits) + 0.0151845 dATP + 0.00719528 FMN + 0.00719528 K+ + 0.216753 L-Serine + 0.00719528 Zn2+ + 0.00719528 Menaquinone 8 + 0.307716 L-Valine + 0.148326 L-Asparagine + 41.257 H+ + 0.0819482 L-Histidine + 0.113498 L-Methionine + 0.00719528 Cl- + 0.0116907 dCTP + 0.00719528 Riboflavin + 0.270429 L-Isoleucine + 0.0282247 UTP + 0.00719528 5-Methyltetrahydrofolate + 0.00719528 fe3 + 0.323695 L-Lysine + 0.00719528 10-Formyltetrahydrofolate + 0.00309563 glycerol teichoic acid (n=45), linked, glucose substituted + 0.00719528 Ubiquinone-8 + 0.00719528 Co2+ + 0.00719528 Cu2+ + 0.00719528 Pyridoxal phosphate => 0.00719528 Cobinamide + 0.00719528 Dimethylbenzimidazole + Biomass + 41.2498 Phosphate + 0.00719528 apo-ACP + 41.257 ADP + 0.0123825 Peptidoglycan polymer (n-1 subunits) + 45.354 H2O + 0.184897 PPi